Gut microbiome atlas model msp_0262: One carbon pool by folate
Organism: Ruminococcus callidus (metagenomic species pangenome msp_0262)
14 reactions.
The model file names no subsystems; reactions are grouped by the subsystem or pathway that their identifiers have in BiGG, VMH, KEGG or MetaCyc, so a group may be only a fragment of its pathway.

- NADH + H+ + Dihydrofolate -> NAD + Tetrahydrofolate in the cytosol. 5,6,7,8-Tetrahydrofolate:NAD+ oxidoreductase (EC 1.5.1.3), no gene assigned.
- ATP + Formate + Tetrahydrofolate -> ADP + Phosphate + 10-Formyltetrahydrofolate in the cytosol. Formate:tetrahydrofolate ligase (ADP-forming) (EC 3.5.4.9, 6.3.4.3), no gene assigned.
- H2O + 5-10-Methenyltetrahydrofolate <-> H+ + 10-Formyltetrahydrofolate in the cytosol. 5,10-Methenyltetrahydrofolate 5-hydrolase(decyclizing) (EC 3.5.4.9, 6.3.4.3), no gene assigned.
- 10-Formyltetrahydrofolate + L-Methionyl-tRNA -> H+ + Tetrahydrofolate + N-Formylmethionyl-tRNA in the cytosol. 10-Formyltetrahydrofolate:L-methionyl-tRNA N-formyltransferase (EC 2.1.2.9), no gene assigned.
- 2 NADP + Tetrahydrofolate -> 2 NADPH + 2 H+ + Folate in the cytosol. dihydrofolate reductase (EC 1.5.1.3), no gene assigned.
- 2 NAD + Tetrahydrofolate <-> 2 NADH + 2 H+ + Folate in the cytosol. 5,6,7,8-Tetrahydrofolate:NAD+ oxidoreductase (EC 1.5.1.3), no gene assigned.
- NADPH + H+ + Dihydrofolate -> NADP + Tetrahydrofolate in the cytosol. 5,6,7,8-Tetrahydrofolate:NADP+ oxidoreductase (EC 1.5.1.3), no gene assigned.
- NADP + 5-10-Methylenetetrahydrofolate <-> NADPH + 5-10-Methenyltetrahydrofolate in the cytosol. 5,10-methylenetetrahydrofolate:NADP+ oxidoreductase (EC 1.5.1.5), no gene assigned.
- H2O + 5-10-Methenyltetrahydrofolate + GAR -> 2 H+ + Tetrahydrofolate + N-Formyl-GAR in the cytosol. rxn03005 (EC 2.1.2.2), no gene assigned.
- NADPH + H+ + 5-10-Methylenetetrahydrofolate -> NADP + 5-Methyltetrahydrofolate in the cytosol. 5-methyltetrahydrofolate:NADP+ oxidoreductase (EC 1.5.1.20, 1.7.99.5), no gene assigned.
- NAD + Dihydrofolate -> NADH + H+ + Folate in the cytosol. Dihydrofolate:NAD+ oxidoreductase (EC 1.5.1.3), no gene assigned.
- NADP + Dihydrofolate -> NADPH + H+ + Folate in the cytosol. Dihydrofolate:NADP+ oxidoreductase (EC 1.5.1.3), no gene assigned.
- ATP + 5-Formyltetrahydrofolate -> ADP + Phosphate + 5-10-Methenyltetrahydrofolate in the cytosol. 5-Formyltetrahydrofolate cyclo-ligase (ADP-forming) (EC 6.3.3.2), no gene assigned.
- NADH + H+ + 5-10-Methylenetetrahydrofolate -> NAD + 5-Methyltetrahydrofolate in the cytosol. 5-methyltetrahydrofolate:NAD+ oxidoreductase (EC 1.5.1.20), no gene assigned.